AGORA2 Streptococcus pneumoniae 2070109: Purine synthesis
Organism: Streptococcus pneumoniae 2070109
11 reactions and 10 genes.

reaction | equation | compartment | EC | gene rule | PMID
adenylsuccinate lyase | N6-(1,2-Dicarboxyethyl)-AMP <-> AMP + Fumarate | cytosol | 4.3.2.2 | AMCSP04_RS03420 | -
adenylosuccinate lyase | (S)-2-[5-Amino-1-(5-phospho-D-ribosyl)imidazole-4-carboxamido]succinate <-> 5-Amino-1-(5-Phospho-D-ribosyl)imidazole-4-carboxamide + Fumarate | cytosol | 4.3.2.2 | AMCSP04_RS03420 | -
Phosphoribosylaminoimidazolecarboxamide Formyltransferase | 10-Formyltetrahydrofolate + 5-Amino-1-(5-Phospho-D-ribosyl)imidazole-4-carboxamide <-> 5-Formamido-1-(5-phospho-D-ribosyl)imidazole-4-carboxamide + 5,6,7,8-Tetrahydrofolate | cytosol | 2.1.2.3 | 914132.3.41_12.peg | -
IMP Cyclohydrolase | Water + IMP <-> 5-Formamido-1-(5-phospho-D-ribosyl)imidazole-4-carboxamide | cytosol | 2.1.2.3, 3.5.4.10 | 914132.3.41_12.peg | -
Glutamine Phosphoribosyldiphosphate Amidotransferase | L-glutamine + Water + 5-Phospho-alpha-D-ribose 1-diphosphate -> L-glutamate + Diphosphate + 5-Phospho-beta-D-ribosylamine | cytosol | 2.4.2.14 | 914132.3.37.peg | -
phosphoribosylglycinamide synthetase | ATP + Glycine + 5-Phospho-beta-D-ribosylamine -> ADP + N1-(5-Phospho-D-ribosyl)glycinamide + proton + hydrogenphosphate | cytosol | 6.3.4.13 | 914132.3.42.peg | -
phosphoribosylglycinamide formyltransferase, irreversible | 10-Formyltetrahydrofolate + N1-(5-Phospho-D-ribosyl)glycinamide -> N2-Formyl-N1-(5-phospho-D-ribosyl)glycinamide + proton + 5,6,7,8-Tetrahydrofolate | cytosol | 2.1.2.2 | 914132.3.39_3.peg | -
Phosphoribosylformylglycinamidine Synthase | ATP + N2-Formyl-N1-(5-phospho-D-ribosyl)glycinamide + L-glutamine + Water -> ADP + 2-(Formamido)-N1-(5-phospho-D-ribosyl)acetamidine + L-glutamate + proton + hydrogenphosphate | cytosol | 6.3.5.3 | 914132.3.36_5_6.peg or 914132.3.36_5_6.peg | -
phosphoribosylaminoimidazole synthase | ATP + 2-(Formamido)-N1-(5-phospho-D-ribosyl)acetamidine -> ADP + 5-amino-1-(5-phospho-D-ribosyl)imidazole + 2 proton + hydrogenphosphate | cytosol | 6.3.3.1 | 914132.3.38_8.peg | -
Phosphoribosylaminoimidazole carboxylase | 5-amino-1-(5-phospho-D-ribosyl)imidazole + ATP + Bicarbonate -> 5-amino-1-(5-phospho-D-ribosyl)imidazole-4-carboxylate + ADP + proton + hydrogenphosphate | cytosol | 4.1.1.21 | 914132.3.44_22.peg or 914132.3.45_9.peg | -
phosphoribosylaminoimidazolesuccinocarboxamide synthase | 5-amino-1-(5-phospho-D-ribosyl)imidazole-4-carboxylate + L-aspartate + ATP -> (S)-2-[5-Amino-1-(5-phospho-D-ribosyl)imidazole-4-carboxamido]succinate + ADP + proton + hydrogenphosphate | cytosol | 6.3.2.6 | 914132.3.35_10.peg | -

Genes: AMCSP04_RS03420, 914132.3.41_12.peg, 914132.3.44_22.peg, 914132.3.45_9.peg, 914132.3.39_3.peg, 914132.3.37.peg, 914132.3.42.peg, 914132.3.38_8.peg, 914132.3.35_10.peg, 914132.3.36_5_6.peg